Vitamin B2 metabolism in Streptococcus intermedius F0395
Subsystem of AGORA2 Streptococcus intermedius F0395, a genome-scale metabolic model of Streptococcus intermedius F0395, version 2.01. It holds 5 reactions and 7 genes.

1. Ferroxidase (FERO), EC 1.16.3.1
   4 Fe2+ + 4 H+ + O2 → 4 Fe3+ + 2 H2O  (cytosol)
   Genes: HMPREF9682_RS05165

2. GTP diphosphokinase (GTPDPK), EC 2.7.6.5
   ATP + GTP → AMP + Guanosine 3-diphosphate 5-triphosphate + H+  (cytosol)
   Genes: HMPREF9682_RS06675 or (WP_003069492.1 or HMPREF9682_RS03555 or WP_003070705.1)

3. Riboflavin Kinase (RBFK), EC 2.7.1.26
   ATP + Riboflavin → ADP + FMN + H+  (cytosol)
   Genes: 857292.4.767_17_19.peg

4. FMN Adenylyltransferase (FMNAT), EC 2.7.7.2
   ATP + FMN + H+ → FAD + Diphosphate  (cytosol)
   Genes: 857292.4.767_17_19.peg

5. FMN reductase (FMNRx), EC 1.5.1.29
   FMN + H+ + NADH → Reduced FMN + NAD+  (cytosol)
   Genes: WP_003068952.1

Genes: HMPREF9682_RS05165, 857292.4.767_17_19.peg, WP_003068952.1, HMPREF9682_RS06675, WP_003069492.1, HMPREF9682_RS03555, WP_003070705.1